AGORA2 Vibrio campbellii HY01: Alanine and aspartate metabolism
Organism: Vibrio campbellii HY01
11 reactions and 13 genes.

1. Alanine glyoxylate aminotransferase (irreversible) (AGTi), EC 2.6.1.44
   L-alanine + glyoxylate → Glycine + Pyruvate  (cytosol)
   Genes: Vibrio_campbellii_HY01__.RAST.CDS.824 and Vibrio_campbellii_HY01__.RAST.CDS.824
   MetaNetX MNXR574

2. Alanine dehydrogenase (EC 1.4.1.1) (ALAD_R)
   L-alanine + Water + Nicotinamide adenine dinucleotide ⇌ proton + Nicotinamide adenine dinucleotide - reduced + Ammonium + Pyruvate  (cytosol)
   Genes: Vibrio_campbellii_HY01__.RAST.CDS.2326 or Vibrio_campbellii_HY01__.RAST.CDS.726
   MetaNetX MNXR81648

3. Alanine Racemase (ALAR), EC 5.1.1.1
   L-alanine ⇌ D-alanine  (cytosol)
   Genes: Vibrio_campbellii_HY01__.RAST.CDS.4948 or Vibrio_campbellii_HY01__.RAST.CDS.299
   Rhea 20252; KEGG R00401; MetaNetX MNXR95693

4. D-alanine--D-alanine ligase (EC 6.3.2.4) (ALAALA)
   2 D-alanine + ATP → ADP + D-Alanyl-D-alanine + proton + hydrogenphosphate  (cytosol)
   MetaNetX MNXR614

5. D-Amino acid dehydrogenase (DAAD), EC 1.4.99.1
   D-alanine + Flavin adenine dinucleotide oxidized + Water → Flavin adenine dinucleotide reduced + Ammonium + Pyruvate  (cytosol)
   Genes: Vibrio_campbellii_HY01__.RAST.CDS.5027
   MetaNetX MNXR82105

6. Argininosuccinate Lyase (ARGSL), EC 4.3.2.1
   N(omega)-(L-Arginino)succinate ⇌ L-arginine + Fumarate  (cytosol)
   Genes: Vibrio_campbellii_HY01__.RAST.CDS.883
   Rhea 24023; KEGG R01086; MetaNetX MNXR95948

7. Argininosuccinate Synthase (ARGSS), EC 6.3.4.5
   L-aspartate + ATP + L-citrulline → AMP + N(omega)-(L-Arginino)succinate + proton + Diphosphate  (cytosol)
   Genes: Vibrio_campbellii_HY01__.RAST.CDS.882
   Rhea 10935; KEGG R01954; MetaNetX MNXR95949

8. Asparagine Synthase (Glutamine-Hydrolysing) (ASNS1), EC 6.3.5.4
   L-aspartate + ATP + L-glutamine + Water → AMP + L-asparagine + L-glutamate + proton + Diphosphate  (cytosol)
   Genes: Vibrio_campbellii_HY01__.RAST.CDS.4679
   Rhea 12231; KEGG R00578; MetaNetX MNXR96059

9. L-Asparagine Amidohydrolase / Cyanoamino Acid Metabolism / Nitrogen Metabolism Ec:3.5.1.1 Ec:3.5.1.38 (r0127)
   L-asparagine + Water → L-aspartate + Ammonium  (cytosol)
   Genes: Vibrio_campbellii_HY01__.RAST.CDS.2841
   MetaNetX MNXR81754

10. L-aspartase (ASPT), EC 4.3.1.1
   L-aspartate → Fumarate + Ammonium  (cytosol)
   Genes: Vibrio_campbellii_HY01__.RAST.CDS.2891
   Rhea 16604; KEGG R00490; MetaNetX MNXR96099

11. Aspartate Transaminase (ASPTA), EC 2.6.1.1
   2-Oxoglutarate + L-aspartate ⇌ L-glutamate + Oxaloacetate  (cytosol)
   Genes: Vibrio_campbellii_HY01__.RAST.CDS.3777 or Vibrio_campbellii_HY01__.RAST.CDS.2425
   Rhea 21827; KEGG R00355; MetaNetX MNXR96079

Genes: Vibrio_campbellii_HY01__.RAST.CDS.824, Vibrio_campbellii_HY01__.RAST.CDS.2326, Vibrio_campbellii_HY01__.RAST.CDS.726, Vibrio_campbellii_HY01__.RAST.CDS.4948, Vibrio_campbellii_HY01__.RAST.CDS.299, Vibrio_campbellii_HY01__.RAST.CDS.883, Vibrio_campbellii_HY01__.RAST.CDS.882, Vibrio_campbellii_HY01__.RAST.CDS.4679, Vibrio_campbellii_HY01__.RAST.CDS.2891, Vibrio_campbellii_HY01__.RAST.CDS.3777, Vibrio_campbellii_HY01__.RAST.CDS.2425, Vibrio_campbellii_HY01__.RAST.CDS.5027, Vibrio_campbellii_HY01__.RAST.CDS.2841